AGORA2 Bacillus cereus HuA2 3: Inositol phosphate metabolism
Organism: Bacillus cereus HuA2 3
4 reactions and 2 genes.

1. Myo-Inositol 1-Phosphatase (MI1PP), EC 3.1.3.25
   Water + 1D-myo-inositol 1-phosphate(2-) → myo-inositol + hydrogenphosphate  (cytosol)
   Genes: IG5_RS23895
   Rhea 27673; KEGG R01185; MetaNetX MNXR101570

2. Myo-Inositol 3-Phosphatase (MI3PP), EC 3.1.3.25
   Water + 1D-myo-inositol 3-phosphate(2-) → myo-inositol + hydrogenphosphate  (cytosol)
   Genes: IG5_RS23895
   Rhea 30742; KEGG R01187; MetaNetX MNXR101574

3. Myo-Inositol 4-Phosphatase (MI4PP), EC 3.1.3.25
   Water + 1D-myo-inositol 4-phosphate(2-) → myo-inositol + hydrogenphosphate  (cytosol)
   Genes: IG5_RS23895
   Rhea 30738; KEGG R01186; MetaNetX MNXR101579

4. ATP:1-phosphatidyl-1D-myo-inositol-4-phosphate 5-phosphotransferase (PMIPPT)
   ATP + 1-phosphatidyl-1D-myo-inositol 4-phosphate(3-) ⇌ ADP + proton + phosphatidylinositol 4,5-bisphosphate  (cytosol)
   Genes: WP_000836652.1

Genes: IG5_RS23895, WP_000836652.1